Pathway: Carbon metabolism - Clavispora lusitaniae CBS 6936
KEGG pathway clus01200
Organism: Clavispora lusitaniae CBS 6936 (Eukaryotes > Fungi > Ascomycetes > Pichiomycetes)
The steps and any description are KEGG's general ones. This genome's genes are matched to them by orthology.
Class: Pathway map

Pentose phosphate pathway (Pentose phosphate cycle) (module M00004, complete in this genome)
Step 1: beta-D-Glucose 6-phosphate => D-Glucono-1,5-lactone 6-phosphate. beta-D-Glucose 6-phosphate + NADP+ <=> D-Glucono-1,5-lactone 6-phosphate + NADPH + H+ (R02736, EC 1.1.1.363, 1.1.1.49). Catalysed by glucose-6-phosphate 1-dehydrogenase: A9F13_02g04323. Alternatively: beta-D-Glucose 6-phosphate + NAD+ <=> D-Glucono-1,5-lactone 6-phosphate + NADH + H+ (R10907, EC 1.1.1.363). Catalysed by glucose-6-phosphate 1-dehydrogenase: A9F13_02g04323.
Step 2: D-Glucono-1,5-lactone 6-phosphate => 6-Phospho-D-gluconate. D-Glucono-1,5-lactone 6-phosphate + H2O <=> 6-Phospho-D-gluconate (R02035, EC 3.1.1.31). Catalysed by 6-phosphogluconolactonase: A9F13_18g00660, A9F13_28g00220.
Step 3: 6-Phospho-D-gluconate => D-Ribulose 5-phosphate. 6-Phospho-D-gluconate + NADP+ <=> D-Ribulose 5-phosphate + CO2 + NADPH + H+ (R01528, EC 1.1.1.44). Catalysed by 6-phosphogluconate dehydrogenase: A9F13_04g02816. Alternatively: 6-Phospho-D-gluconate + NAD+ <=> D-Ribulose 5-phosphate + CO2 + NADH + H+ (R10221, EC 1.1.1.343). Catalysed by 6-phosphogluconate dehydrogenase: A9F13_04g02816.
Step 4: D-Ribulose 5-phosphate <=> D-Xylulose 5-phosphate (R01529, EC 5.1.3.1). Catalysed by ribulose-phosphate 3-epimerase: A9F13_09g01133.
Step 5: From the product of step 3: D-Ribulose 5-phosphate <=> D-Ribose 5-phosphate. D-Ribose 5-phosphate <=> D-Ribulose 5-phosphate (R01056, EC 5.3.1.6). Catalysed by ribose 5-phosphate isomerase A: A9F13_07g00286.
Step 6: D-Ribose 5-phosphate + D-Xylulose 5-phosphate <=> Sedoheptulose 7-phosphate + D-Glyceraldehyde 3-phosphate. Sedoheptulose 7-phosphate + D-Glyceraldehyde 3-phosphate <=> D-Ribose 5-phosphate + D-Xylulose 5-phosphate (R01641, EC 2.2.1.1). Catalysed by transketolase: A9F13_20g01034.
Step 7: Sedoheptulose 7-phosphate + D-Glyceraldehyde 3-phosphate <=> D-Erythrose 4-phosphate + D-Fructose 6-phosphate (R08575, EC 2.2.1.2). Catalysed by transaldolase: A9F13_02g01859.
Step 8: D-Erythrose 4-phosphate + D-Xylulose 5-phosphate <=> D-Fructose 6-phosphate + D-Glyceraldehyde 3-phosphate. D-Fructose 6-phosphate + D-Glyceraldehyde 3-phosphate <=> D-Erythrose 4-phosphate + D-Xylulose 5-phosphate (R01067, EC 2.2.1.1). Catalysed by transketolase: A9F13_20g01034.
Step 9: D-Fructose 6-phosphate <=> alpha-D-Glucose 6-phosphate. alpha-D-Glucose 6-phosphate <=> D-Fructose 6-phosphate (R13199, EC 5.3.1.9). Catalysed by glucose-6-phosphate isomerase: A9F13_09g02002.
Step 10: alpha-D-Glucose 6-phosphate <=> beta-D-Glucose 6-phosphate (R02739, EC 5.3.1.9). Catalysed by glucose-6-phosphate isomerase: A9F13_09g02002.

Glycolysis (Embden-Meyerhof pathway), glucose => pyruvate (module M00001, complete in this genome)
Step 1: alpha-D-Glucose => alpha-D-Glucose 6-phosphate. ATP + alpha-D-Glucose <=> ADP + alpha-D-Glucose 6-phosphate (R01786, EC 2.7.1.1). Catalysed by hexokinase: A9F13_02g01881, A9F13_16g00077, A9F13_18g00264.
Step 2: alpha-D-Glucose 6-phosphate <=> D-Fructose 6-phosphate. Reaction R13199 (A9F13_09g02002), as in step 9 of module M00004.
Step 3: D-Fructose 6-phosphate => D-Fructose 1,6-bisphosphate. ATP + D-Fructose 6-phosphate <=> ADP + D-Fructose 1,6-bisphosphate (R00756, EC 2.7.1.11). Catalysed by 6-phosphofructokinase 1: A9F13_09g00352, A9F13_21g00594.
Step 4: D-Fructose 1,6-bisphosphate <=> Glycerone phosphate + D-Glyceraldehyde 3-phosphate (R01068, EC 4.1.2.13). Catalysed by fructose-bisphosphate aldolase, class II: A9F13_02g01628.
Step 5: Glycerone phosphate <=> D-Glyceraldehyde 3-phosphate. D-Glyceraldehyde 3-phosphate <=> Glycerone phosphate (R01015, EC 5.3.1.1). Catalysed by triosephosphate isomerase (TIM): A9F13_01g04719.
Step 6: D-Glyceraldehyde 3-phosphate <=> 3-Phospho-D-glyceroyl phosphate. D-Glyceraldehyde 3-phosphate + Orthophosphate + NAD+ <=> 3-Phospho-D-glyceroyl phosphate + NADH + H+ (R01061, EC 1.2.1.12). Catalysed by glyceraldehyde 3-phosphate dehydrogenase (phosphorylating): A9F13_01g06754, A9F13_01g07623, A9F13_04g01001.
Step 7: 3-Phospho-D-glyceroyl phosphate <=> 3-Phospho-D-glycerate. ATP + 3-Phospho-D-glycerate <=> ADP + 3-Phospho-D-glyceroyl phosphate (R01512, EC 2.7.2.3). Catalysed by phosphoglycerate kinase: A9F13_01g04565.
Step 8: 3-Phospho-D-glycerate <=> 2-Phospho-D-glycerate. 2-Phospho-D-glycerate <=> 3-Phospho-D-glycerate (R01518, EC 5.4.2.11). Catalysed by 2,3-bisphosphoglycerate-dependent phosphoglycerate mutase: A9F13_02g04125, A9F13_06g02123; 2,3-bisphosphoglycerate-dependent phosphoglycerate mutase: A9F13_03g01419, A9F13_08g01166.
Step 9: 2-Phospho-D-glycerate <=> Phosphoenolpyruvate. 2-Phospho-D-glycerate <=> Phosphoenolpyruvate + H2O (R00658, EC 4.2.1.11). Catalysed by enolase 1/2/3: A9F13_01g02321.
Step 10: Phosphoenolpyruvate => Pyruvate. ATP + Pyruvate <=> ADP + Phosphoenolpyruvate (R00200, EC 2.7.1.40). Catalysed by pyruvate kinase: A9F13_20g00847.

Citrate cycle (TCA cycle, Krebs cycle) (module M00009, complete in this genome)
Step 1: Acetyl-CoA + Oxaloacetate <=> Citrate. Citrate + CoA <=> Acetyl-CoA + H2O + Oxaloacetate (R00351, EC 2.3.3.1). Catalysed by citrate synthase: A9F13_01g01639.
Step 2: Citrate => Isocitrate. Citrate <=> cis-Aconitate + H2O (R01325, EC 4.2.1.3). Catalysed by aconitate hydratase: A9F13_09g00506. Then: Isocitrate <=> cis-Aconitate + H2O (R01900, EC 4.2.1.3). Catalysed by aconitate hydratase: A9F13_09g00506. Alternatively: Citrate <=> Isocitrate (R01324, EC 4.2.1.3). Catalysed by aconitate hydratase: A9F13_09g00506.
Step 3: Isocitrate => 2-Oxoglutarate. Isocitrate + NADP+ <=> Oxalosuccinate + NADPH + H+ (R01899, EC 1.1.1.42). Catalysed by isocitrate dehydrogenase: A9F13_02g02145, A9F13_13g01276. Then: Oxalosuccinate <=> 2-Oxoglutarate + CO2 (R00268, EC 1.1.1.42). Catalysed by isocitrate dehydrogenase: A9F13_02g02145, A9F13_13g01276. Alternatively: Isocitrate + NADP+ <=> 2-Oxoglutarate + CO2 + NADPH + H+ (R00267, EC 1.1.1.42). Catalysed by isocitrate dehydrogenase: A9F13_02g02145, A9F13_13g01276. Alternatively: Isocitrate + NAD+ <=> 2-Oxoglutarate + CO2 + NADH + H+ (R00709, EC 1.1.1.41). Catalysed by isocitrate dehydrogenase (NAD+): A9F13_05g01551, A9F13_23g00770.
Step 4: 2-Oxoglutarate + Enzyme N6-(lipoyl)lysine => [Dihydrolipoyllysine-residue succinyltransferase] S-succinyldihydrolipoyllysine. 2-Oxoglutarate + Thiamin diphosphate <=> 3-Carboxy-1-hydroxypropyl-ThPP + CO2 (R00621, EC 1.2.4.2). Catalysed by 2-oxoglutarate dehydrogenase E1 component: A9F13_04g03047. Then: 3-Carboxy-1-hydroxypropyl-ThPP + Enzyme N6-(lipoyl)lysine <=> [Dihydrolipoyllysine-residue succinyltransferase] S-succinyldihydrolipoyllysine + Thiamin diphosphate (R03316, EC 1.2.4.2). Catalysed by 2-oxoglutarate dehydrogenase E1 component: A9F13_04g03047. Alternatively: 2-Oxoglutarate + Enzyme N6-(lipoyl)lysine <=> [Dihydrolipoyllysine-residue succinyltransferase] S-succinyldihydrolipoyllysine + CO2 (R01700, EC 1.2.4.2). Catalysed by 2-oxoglutarate dehydrogenase E1 component: A9F13_04g03047.
Step 5: [Dihydrolipoyllysine-residue succinyltransferase] S-succinyldihydrolipoyllysine => Succinyl-CoA + Enzyme N6-(dihydrolipoyl)lysine. Succinyl-CoA + Enzyme N6-(dihydrolipoyl)lysine <=> CoA + [Dihydrolipoyllysine-residue succinyltransferase] S-succinyldihydrolipoyllysine (R02570, EC 2.3.1.61). Catalysed by 2-oxoglutarate dehydrogenase E2 component (dihydrolipoamide succinyltransferase): A9F13_06g03124.
Step 6: Enzyme N6-(dihydrolipoyl)lysine => Enzyme N6-(lipoyl)lysine. Enzyme N6-(dihydrolipoyl)lysine + NAD+ <=> Enzyme N6-(lipoyl)lysine + NADH + H+ (R07618, EC 1.8.1.4). Catalysed by dihydrolipoyl dehydrogenase: A9F13_13g01309.
Step 7: Succinyl-CoA <=> Succinate. GTP + Succinate + CoA <=> GDP + Orthophosphate + Succinyl-CoA (R00432, EC 6.2.1.4). Catalysed by succinyl-CoA synthetase alpha subunit: A9F13_01g05610; succinyl-CoA synthetase beta subunit: A9F13_28g00286. Alternatively: ITP + Succinate + CoA <=> IDP + Orthophosphate + Succinyl-CoA (R00727, EC 6.2.1.4). Catalysed by succinyl-CoA synthetase alpha subunit: A9F13_01g05610; succinyl-CoA synthetase beta subunit: A9F13_28g00286.
Step 8: Succinate <=> Fumarate. Quinone + Succinate <=> Hydroquinone + Fumarate (R02164, EC 1.3.5.1). Catalysed by succinate dehydrogenase (ubiquinone) flavoprotein subunit: A9F13_15g01474; succinate dehydrogenase (ubiquinone) iron-sulfur subunit: A9F13_01g01177; succinate dehydrogenase (ubiquinone) cytochrome b560 subunit: A9F13_12g01177; succinate dehydrogenase (ubiquinone) membrane anchor subunit: A9F13_01g05896, A9F13_17g00165.
Step 9: Fumarate <=> (S)-Malate. (S)-Malate <=> Fumarate + H2O (R01082, EC 4.2.1.2). Catalysed by fumarate hydratase, class II: A9F13_01g06523.
Step 10: (S)-Malate <=> Oxaloacetate. (S)-Malate + NAD+ <=> Oxaloacetate + NADH + H+ (R00342, EC 1.1.1.37). Catalysed by malate dehydrogenase: A9F13_03g01100, A9F13_04g01562, A9F13_04g01815.

Malonate semialdehyde pathway, propanoyl-CoA => acetyl-CoA (module M00013, complete in this genome)
Step 1: Propanoyl-CoA => Propenoyl-CoA. Propanoyl-CoA + Oxygen <=> Propenoyl-CoA + Hydrogen peroxide (R12356, EC 1.3.3.6). Catalysed by acyl-CoA oxidase: A9F13_17g00792, A9F13_17g00803, A9F13_20g00891.
Step 2: Propenoyl-CoA => 3-Hydroxypropionyl-CoA. 3-Hydroxypropionyl-CoA <=> Propenoyl-CoA + H2O (R03045, EC 4.2.1.-). Catalysed by multifunctional beta-oxidation protein: A9F13_06g01562.
Step 3: 3-Hydroxypropionyl-CoA => 3-Hydroxypropanoate. 3-Hydroxypropanoate + CoA <=> 3-Hydroxypropionyl-CoA + H2O (R03158, EC 3.1.2.4). Catalysed by 3-hydroxyisobutyryl-CoA hydrolase: A9F13_01g00825.
Step 4: 3-Hydroxypropanoate => 3-Oxopropanoate. 3-Hydroxypropanoate + NAD+ <=> 3-Oxopropanoate + NADH + H+ (R01608, EC 1.1.1.59). Catalysed by 3-hydroxyisobutyrate/3-hydroxypropionate dehydrogenase: A9F13_14g00847.
Step 5: 3-Oxopropanoate => Acetyl-CoA. 3-Oxopropanoate + CoA + NAD+ <=> Acetyl-CoA + CO2 + NADH + H+ (R00705, EC 1.2.1.18, 1.2.1.27). Catalysed by malonate-semialdehyde dehydrogenase (acetylating) / methylmalonate-semialdehyde dehydrogenase: A9F13_25g00572. Alternatively: 3-Oxopropanoate + CoA + NADP+ <=> Acetyl-CoA + CO2 + NADPH + H+ (R00706, EC 1.2.1.18). Catalysed by malonate-semialdehyde dehydrogenase (acetylating) / methylmalonate-semialdehyde dehydrogenase: A9F13_25g00572.

Glyoxylate cycle (module M00012, complete in this genome)
Step 1: Acetyl-CoA + Oxaloacetate <=> Citrate. Reaction R00351 (A9F13_01g01639), as in step 1 of module M00009.
Step 2: Citrate => cis-Aconitate. Reaction R01325 (A9F13_09g00506), as in step 2 of module M00009.
Step 3: cis-Aconitate => Isocitrate. Reaction R01900 (A9F13_09g00506), as in step 2 of module M00009.
Step 4: Isocitrate => Glyoxylate. Isocitrate <=> Succinate + Glyoxylate (R00479, EC 4.1.3.1). Catalysed by isocitrate/methylisocitrate lyase: A9F13_06g02156.
Step 5: Acetyl-CoA + Glyoxylate <=> (S)-Malate. (S)-Malate + CoA <=> Acetyl-CoA + H2O + Glyoxylate (R00472, EC 2.3.3.9). Catalysed by malate synthase: A9F13_06g00759, A9F13_07g00110.
Step 6: (S)-Malate <=> Oxaloacetate. Reaction R00342 (A9F13_03g01100, A9F13_04g01562, A9F13_04g01815), as in step 10 of module M00009.

Glycine cleavage system (module M00621, complete in this genome)
Step 1: Glycine + Lipoylprotein <=> [Protein]-S8-aminomethyldihydrolipoyllysine + CO2 (R03425, EC 1.4.4.2). Catalysed by glycine cleavage system P protein (glycine dehydrogenase): A9F13_29g00352.
Step 2: [Protein]-S8-aminomethyldihydrolipoyllysine + Tetrahydrofolate <=> Dihydrolipoylprotein + 5,10-Methylenetetrahydrofolate + Ammonia (R04125, EC 2.1.2.10). Catalysed by glycine cleavage system T protein (aminomethyltransferase): A9F13_01g03454.
Step 3: Dihydrolipoylprotein => Lipoylprotein. Dihydrolipoylprotein + NAD+ <=> Lipoylprotein + NADH + H+ (R03815, EC 1.8.1.4). Catalysed by dihydrolipoyl dehydrogenase: A9F13_13g01309.
Step 4: From the substrate of step 2: Glycine + Tetrahydrofolate => Ammonia + 5,10-Methylenetetrahydrofolate. Glycine + Tetrahydrofolate + NAD+ <=> 5,10-Methylenetetrahydrofolate + Ammonia + CO2 + NADH + H+ (R01221, EC 1.4.1.27). Catalysed by glycine cleavage system P protein (glycine dehydrogenase): A9F13_29g00352; dihydrolipoyl dehydrogenase: A9F13_13g01309; glycine cleavage system T protein (aminomethyltransferase): A9F13_01g03454; glycine cleavage system H protein: A9F13_01g09581.

Serine biosynthesis, glycerate-3P => serine (module M00020, complete in this genome)
Step 1: 3-Phospho-D-glycerate => 3-Phosphonooxypyruvate. 3-Phospho-D-glycerate + NAD+ <=> 3-Phosphonooxypyruvate + NADH + H+ (R01513, EC 1.1.1.95). Catalysed by D-3-phosphoglycerate dehydrogenase / 2-oxoglutarate reductase: A9F13_01g02849.
Step 2: 3-Phosphonooxypyruvate => O-Phospho-L-serine. O-Phospho-L-serine + 2-Oxoglutarate <=> 3-Phosphonooxypyruvate + L-Glutamate (R04173, EC 2.6.1.52). Catalysed by phosphoserine aminotransferase: A9F13_11g02387.
Step 3: O-Phospho-L-serine => L-Serine. O-Phospho-L-serine + H2O <=> L-Serine + Orthophosphate (R00582, EC 3.1.3.3). Catalysed by phosphoserine phosphatase: A9F13_25g00385.

Reductive pentose phosphate cycle (Calvin cycle) (module M00165, partly present)
Step 1: CO2 + D-Ribulose 1,5-bisphosphate => 3-Phospho-D-glycerate. Reaction R00024. No gene is listed for this step.
Step 2: 3-Phospho-D-glycerate <=> 3-Phospho-D-glyceroyl phosphate. Reaction R01512 (A9F13_01g04565), as in step 7 of module M00001.
Step 3: 3-Phospho-D-glyceroyl phosphate <=> D-Glyceraldehyde 3-phosphate. Reaction R01061 (A9F13_01g06754, A9F13_01g07623, A9F13_04g01001), as in step 6 of module M00001.
Step 4: D-Glyceraldehyde 3-phosphate <=> Glycerone phosphate. Reaction R01015 (A9F13_01g04719), as in step 5 of module M00001.
Step 5: D-Glyceraldehyde 3-phosphate + Glycerone phosphate <=> D-Fructose 1,6-bisphosphate. Reaction R01068 (A9F13_02g01628), as in step 4 of module M00001.
Step 6: D-Fructose 1,6-bisphosphate => D-Fructose 6-phosphate. D-Fructose 1,6-bisphosphate + H2O <=> D-Fructose 6-phosphate + Orthophosphate (R00762, EC 3.1.3.11). Catalysed by fructose-1,6-bisphosphatase I: A9F13_07g03663.
Step 7: D-Fructose 6-phosphate + D-Glyceraldehyde 3-phosphate <=> D-Erythrose 4-phosphate + D-Xylulose 5-phosphate. Reaction R01067 (A9F13_20g01034), as in step 8 of module M00004.
Step 8: D-Erythrose 4-phosphate + Glycerone phosphate => Sedoheptulose 1,7-bisphosphate. Sedoheptulose 1,7-bisphosphate <=> Glycerone phosphate + D-Erythrose 4-phosphate (R01829, EC 4.1.2.13). Catalysed by fructose-bisphosphate aldolase, class II: A9F13_02g01628.
Step 9: From the product of step 7: D-Erythrose 4-phosphate + D-Fructose 6-phosphate <=> Sedoheptulose 7-phosphate + D-Glyceraldehyde 3-phosphate. Reaction R08575 (A9F13_02g01859), as in step 7 of module M00004.
Step 10: From the product of step 8: Sedoheptulose 1,7-bisphosphate => Sedoheptulose 7-phosphate. Reaction R01845. No gene is listed for this step.
Step 11: Sedoheptulose 7-phosphate + D-Glyceraldehyde 3-phosphate <=> D-Ribose 5-phosphate + D-Xylulose 5-phosphate. Reaction R01641 (A9F13_20g01034), as in step 6 of module M00004.
Step 12: D-Ribose 5-phosphate <=> D-Ribulose 5-phosphate. Reaction R01056 (A9F13_07g00286), as in step 5 of module M00004.
Step 13: From the product of step 11: D-Xylulose 5-phosphate <=> D-Ribulose 5-phosphate. Reaction R01529 (A9F13_09g01133), as in step 4 of module M00004.
Step 14: D-Ribulose 5-phosphate => D-Ribulose 1,5-bisphosphate. Reaction R01523. No gene is listed for this step.

Photorespiration (module M00532, partly present)
Step 1: D-Ribulose 1,5-bisphosphate => 2-Phosphoglycolate + 3-Phospho-D-glycerate. Reaction R03140. No gene is listed for this step.
Step 2: 2-Phosphoglycolate => Glycolate. Reaction R01334. No gene is listed for this step.
Step 3: Glycolate + Oxygen => Glyoxylate + Hydrogen peroxide. Reaction R00475. No gene is listed for this step.
Step 4: Hydrogen peroxide => Oxygen. 2 Hydrogen peroxide <=> Oxygen + 2 H2O (R00009, EC 1.11.1.6). Catalysed by catalase: A9F13_01g00374, A9F13_05g01881.
Step 5: From the product of step 3: Glyoxylate + L-Glutamate => 2-Oxoglutarate + Glycine. Glycine + 2-Oxoglutarate <=> Glyoxylate + L-Glutamate (R00372, EC 2.6.1.44). Catalysed by alanine-glyoxylate transaminase / serine-glyoxylate transaminase / serine-pyruvate transaminase: A9F13_16g00638.
  Alternative to step 5: Glyoxylate => Glycine. L-Alanine + Glyoxylate <=> Pyruvate + Glycine (R00369, EC 2.6.1.44). Catalysed by alanine-glyoxylate transaminase / serine-glyoxylate transaminase / serine-pyruvate transaminase: A9F13_16g00638.
Step 6: Glycine => L-Serine. 5,10-Methylenetetrahydrofolate + Glycine + H2O <=> Tetrahydrofolate + L-Serine (R00945, EC 2.1.2.1). Catalysed by glycine hydroxymethyltransferase: A9F13_02g01903, A9F13_18g00891.
Step 7: L-Serine + Glyoxylate <=> Hydroxypyruvate + Glycine (R00588, EC 2.6.1.45). Catalysed by alanine-glyoxylate transaminase / serine-glyoxylate transaminase / serine-pyruvate transaminase: A9F13_16g00638.
Step 8: Hydroxypyruvate => D-Glycerate. Reaction R01388 or R01392. No gene is listed for this step.
Step 9: D-Glycerate => 3-Phospho-D-glycerate. ATP + D-Glycerate <=> ADP + 3-Phospho-D-glycerate (R01514, EC 2.7.1.31). Catalysed by D-glycerate 3-kinase: A9F13_04g03773.
Step 10: From the product of step 7: Glycine => Ammonia. Reaction R01221 (A9F13_29g00352, A9F13_13g01309, A9F13_01g03454, A9F13_01g09581), as in step 4 of module M00621.

C4-dicarboxylic acid cycle, NAD - malic enzyme type (module M00171, partly present)
Step 1: Phosphoenolpyruvate => Oxaloacetate. Reaction R00345. No gene is listed for this step.
Step 2: Oxaloacetate <=> L-Aspartate. L-Aspartate + 2-Oxoglutarate <=> Oxaloacetate + L-Glutamate (R00355, EC 2.6.1.1). Catalysed by aspartate aminotransferase, cytoplasmic: A9F13_04g01782, A9F13_06g03025; aspartate aminotransferase, mitochondrial: A9F13_08g02277.
Step 3: L-Aspartate <=> Oxaloacetate. Reaction R00355 (A9F13_04g01782, A9F13_06g03025, A9F13_08g02277), as in step 2 of module M00171.
Step 4: Oxaloacetate <=> (S)-Malate. Reaction R00342 (A9F13_03g01100, A9F13_04g01562, A9F13_04g01815), as in step 10 of module M00009.
Step 5: (S)-Malate <=> Pyruvate. (S)-Malate + NAD+ <=> Pyruvate + CO2 + NADH + H+ (R00214, EC 1.1.1.38). Catalysed by malate dehydrogenase (oxaloacetate-decarboxylating): A9F13_16g01133.
Step 6: Pyruvate <=> L-Alanine. L-Alanine + 2-Oxoglutarate <=> Pyruvate + L-Glutamate (R00258, EC 2.6.1.2). Catalysed by alanine transaminase: A9F13_17g01100.
Step 7: L-Alanine <=> Pyruvate. Reaction R00258 (A9F13_17g01100), as in step 6 of module M00171.
Step 8: Pyruvate => Phosphoenolpyruvate. Reaction R00206. No gene is listed for this step.

Further reactions
  Acetoacetyl-CoA <=> Acetyl-CoA. 2 Acetyl-CoA <=> CoA + Acetoacetyl-CoA (R00238, EC 2.3.1.9). Catalysed by acetyl-CoA C-acetyltransferase: A9F13_03g01276.
  Pyruvate => Oxaloacetate. ATP + Pyruvate + HCO3- <=> ADP + Orthophosphate + Oxaloacetate (R00344, EC 6.4.1.1). Catalysed by pyruvate carboxylase: A9F13_07g03300.
  Acetate => Acetyl-CoA. ATP + Acetate + CoA <=> AMP + Diphosphate + Acetyl-CoA (R00235, EC 6.2.1.1). Catalysed by acetyl-CoA synthetase: A9F13_06g02057, A9F13_15g00242.
  Glycerone => Glycerone phosphate. ATP + Glycerone <=> ADP + Glycerone phosphate (R01011, EC 2.7.1.29). Catalysed by triose/dihydroxyacetone kinase / FAD-AMP lyase (cyclizing): A9F13_03g01848.
  Oxaloacetate => Phosphoenolpyruvate. ATP + Oxaloacetate <=> ADP + Phosphoenolpyruvate + CO2 (R00341, EC 4.1.1.49). Catalysed by phosphoenolpyruvate carboxykinase (ATP): A9F13_01g01419.
  O-Acetyl-L-serine + Hydrogen sulfide => L-Cysteine. O-Acetyl-L-serine + Hydrogen sulfide <=> L-Cysteine + Acetate (R00897, EC 2.5.1.47). Catalysed by cysteine synthase: A9F13_05g02541, A9F13_22g00682; O-acetylhomoserine/O-acetylserine sulfhydrylase: A9F13_08g00792.
  D-Ribose 5-phosphate <=> 5-Phospho-alpha-D-ribose 1-diphosphate. ATP + D-Ribose 5-phosphate <=> AMP + 5-Phospho-alpha-D-ribose 1-diphosphate (R01049, EC 2.7.6.1). Catalysed by ribose-phosphate pyrophosphokinase: A9F13_01g07656, A9F13_06g00121, A9F13_16g01243, A9F13_17g00396.
  Pyruvate => Acetyl-CoA. Pyruvate + CoA + NAD+ <=> Acetyl-CoA + CO2 + NADH + H+ (R00209, EC 1.2.1.104). Catalysed by pyruvate dehydrogenase E1 component subunit alpha: A9F13_18g01023; pyruvate dehydrogenase E1 component subunit beta: A9F13_07g03223; dihydrolipoyl dehydrogenase: A9F13_13g01309; pyruvate dehydrogenase E2 component (dihydrolipoyllysine-residue acetyltransferase): A9F13_26g00319.
  Butanoyl-CoA => Crotonoyl-CoA. Butanoyl-CoA + FAD <=> FADH2 + Crotonoyl-CoA (R01175, EC 1.3.3.6). Catalysed by acyl-CoA oxidase: A9F13_17g00792, A9F13_17g00803, A9F13_20g00891.
  2-Oxoglutarate => Succinyl-CoA. 2-Oxoglutarate + CoA + NAD+ <=> Succinyl-CoA + CO2 + NADH + H+ (R08549, EC 1.2.1.105). Catalysed by 2-oxoglutarate dehydrogenase E1 component: A9F13_04g03047; dihydrolipoyl dehydrogenase: A9F13_13g01309; 2-oxoglutarate dehydrogenase E2 component (dihydrolipoamide succinyltransferase): A9F13_06g03124.
  alpha-D-Glucose 6-phosphate <=> beta-D-Fructose 6-phosphate (R02740, EC 5.3.1.9). Catalysed by glucose-6-phosphate isomerase: A9F13_09g02002.
  L-Serine => Ammonia + Pyruvate. L-Serine <=> Pyruvate + Ammonia (R00220, EC 4.3.1.17, 4.3.1.19). Catalysed by threonine dehydratase: A9F13_11g02365; L-serine/L-threonine ammonia-lyase: A9F13_06g00418, A9F13_26g00385.
  Formate => CO2. Formate + NAD+ <=> H+ + CO2 + NADH (R00519, EC 1.17.1.9). Catalysed by formate dehydrogenase: A9F13_01g01188.
  D-Gluconic acid => 6-Phospho-D-gluconate. ATP + D-Gluconic acid <=> ADP + 6-Phospho-D-gluconate (R01737, EC 2.7.1.12). Catalysed by gluconokinase: A9F13_03g01309.
  Formaldehyde => Formate. S-Formylglutathione + H2O <=> Formate + Glutathione (R00527, EC 3.1.2.12). Catalysed by S-formylglutathione hydrolase: A9F13_06g03443.
  Formaldehyde => Formate. S-(Hydroxymethyl)glutathione + NAD+ <=> S-Formylglutathione + NADH + H+ (R06983, EC 1.1.1.284). Catalysed by S-(hydroxymethyl)glutathione dehydrogenase / alcohol dehydrogenase: A9F13_05g01584.

Modules complete in this genome
  Serine biosynthesis, glycerate-3P => serine (M00020)
  Citrate cycle, first carbon oxidation, oxaloacetate => 2-oxoglutarate (M00010)
  Citrate cycle, second carbon oxidation, 2-oxoglutarate => oxaloacetate (M00011)
  Glyoxylate cycle (M00012)
  Glycolysis, core module involving three-carbon compounds (M00002)
  Pentose phosphate pathway (Pentose phosphate cycle) (M00004)
  PRPP biosynthesis, ribose-5P => PRPP (M00005)
  Pentose phosphate pathway, oxidative phase, glucose-6P => ribulose-5P (M00006)
  Glycolysis (Embden-Meyerhof pathway), glucose => pyruvate (M00001)
  Pentose phosphate pathway, non-oxidative phase, fructose-6P => ribose-5P (M00007)
  Citrate cycle (TCA cycle, Krebs cycle) (M00009)
  Malonate semialdehyde pathway, propanoyl-CoA => acetyl-CoA (M00013)
  Glycine cleavage system (M00621)
  Pyruvate oxidation, pyruvate => acetyl-CoA (M00307)
